Organism: Mus musculus
Category: Metabolic

Reactions:
1. NADH + Dihydroxyacetone phosphate + Hydrogen Ion => NAD + Glycerol 3-phosphate; catalyst: Glycerol-3-phosphate dehydrogenase [NAD(+)], cytoplasmic (Gpd1)
2. Docosanoyl-CoA + Glycerol 3-phosphate => Coenzyme A + LPA(22:0/0:0); catalyst: Glycerol-3-phosphate acyltransferase 1, mitochondrial (Gpam)
3. Transport: LPA(22:0/0:0) [Mitochondrial Outer Membrane] => LPA(22:0/0:0) [Endoplasmic Reticulum Membrane]
4. Octanoyl-CoA + LPA(22:0/0:0) => Coenzyme A + PA(22:0/8:0); catalyst: 1-acyl-sn-glycerol-3-phosphate acyltransferase beta (Agpat2)
5. Water + PA(22:0/8:0) => DG(22:0/8:0/0:0) + Phosphate; catalyst: Phosphatidate phosphatase LPIN1 (Lpin1)
6. Anteisotridecanoyl-CoA + DG(22:0/8:0/0:0) => Coenzyme A + TG(22:0/8:0/a-13:0); catalyst: Diacylglycerol O-acyltransferase 1 (Dgat1)

Linked pathways:
Glycolysis via Dihydroxyacetone phosphate

Proteins:
Diacylglycerol O-acyltransferase 1 (Dgat1, Q9Z2A7); Glycerol-3-phosphate acyltransferase 1, mitochondrial (Gpam, Q61586); Phosphatidate phosphatase LPIN1 (Lpin1, Q91ZP3); 1-acyl-sn-glycerol-3-phosphate acyltransferase beta (Agpat2, Q8K3K7); Glycerol-3-phosphate dehydrogenase [NAD(+)], cytoplasmic (Gpd1, P13707)

Metabolites:
Anteisotridecanoyl-CoA; Coenzyme A; DG(22:0/8:0/0:0); Dihydroxyacetone phosphate; Docosanoyl-CoA; Glycerol 3-phosphate; Hydrogen Ion; LPA(22:0/0:0); NAD; NADH; Octanoyl-CoA; PA(22:0/8:0); Phosphate; TG(22:0/8:0/a-13:0); Water

Summary:
A triglyceride (TG, triacylglycerol, TAG, or triacylglyceride) is an ester derived from glycerol and three fatty acids. Triglycerides are the main constituents of body fat in humans and other animals, as well as vegetable fat. They are also present in the blood to enable the bidirectional transference of adipose fat and blood glucose from the liver, and are a major component of human skin oils (Wikipedia). De novo biosynthesis of triglycerides is also known as the phosphatidic acid pathway, and it is mainly associated with the liver and adipose tissue. All membrane-localized enzymes are coloured dark green in the image. First, dihydroxyacetone phosphate (or glycerone phosphate) from glycolysis is used by the cytosolic enzyme glycerol-3-phosphate dehydrogenase [NAD(+)] to synthesize sn-glycerol 3-phosphate. Second, the mitochondrial outer membrane enzyme glycerol-3-phosphate acyltransferase esterifies an acyl-group to the sn-1 position of sn-glycerol 3-phosphate to form 1-acyl-sn-glycerol 3-phosphate (lysophosphatidic acid or LPA). The next three steps are localized to the endoplasmic reticulum membrane. The enzyme 1-acyl-sn-glycerol-3-phosphate acyltransferase converts LPA into phosphatidic acid (1,2-diacyl-sn-glycerol 3-phosphate) by esterifying an acyl-group to the sn-2 position of the glycerol backbone. Next, magnesium-dependent phosphatidate phosphatase catalyzes the conversion of phosphatidic acid into diacylglycerol. Last, the enzyme diacylglycerol O-acyltransferase synthesizes triacylglycerol from diacylglycerol and a fatty acyl-CoA.

Pathway: De Novo Triacylglycerol Biosynthesis TG(22:0/8:0/a-13:0) (SMP0102584, PW103624)